Pathway: Biosynthesis of amino acids - Chitinophaga oryzae
KEGG pathway coy01230
Organism: Chitinophaga oryzae (Prokaryotes > Bacteria > Bacteroidota > Chitinophaga)
The steps and any description are KEGG's general ones. This genome's genes are matched to them by orthology.
Class: Pathway map

Valine/isoleucine biosynthesis, pyruvate => valine / 2-oxobutanoate => isoleucine (module M00019, complete in this genome)
1. Pyruvate => (S)-2-Acetolactate. (S)-2-Acetolactate + CO2 <=> 2 Pyruvate (R00226, EC 2.2.1.6). Catalysed by acetolactate synthase I/II/III large subunit: HF329_14155, ilvB (HF329_19315); acetolactate synthase I/III small subunit: ilvN (HF329_19310).
2. (S)-2-Acetolactate <=> 3-Hydroxy-3-methyl-2-oxobutanoic acid (R05071, EC 1.1.1.86). Catalysed by ketol-acid reductoisomerase: ilvC (HF329_19305).
3. 3-Hydroxy-3-methyl-2-oxobutanoic acid => (R)-2,3-Dihydroxy-3-methylbutanoate. (R)-2,3-Dihydroxy-3-methylbutanoate + NADP+ <=> 3-Hydroxy-3-methyl-2-oxobutanoic acid + NADPH + H+ (R04440, EC 1.1.1.86). Catalysed by ketol-acid reductoisomerase: ilvC.
  Alternative to steps 2-3: (S)-2-Acetolactate => (R)-2,3-Dihydroxy-3-methylbutanoate. (R)-2,3-Dihydroxy-3-methylbutanoate + NADP+ <=> (S)-2-Acetolactate + NADPH + H+ (R04439, EC 1.1.1.86). Catalysed by ketol-acid reductoisomerase: ilvC.
4. (R)-2,3-Dihydroxy-3-methylbutanoate => 3-Methyl-2-oxobutanoic acid. (R)-2,3-Dihydroxy-3-methylbutanoate <=> 3-Methyl-2-oxobutanoic acid + H2O (R04441, EC 4.2.1.9). Catalysed by dihydroxy-acid dehydratase: ilvD (HF329_19320).
5. 3-Methyl-2-oxobutanoic acid <=> L-Valine. L-Valine + 2-Oxoglutarate <=> 3-Methyl-2-oxobutanoic acid + L-Glutamate (R01214, EC 2.6.1.42). Catalysed by branched-chain amino acid aminotransferase: HF329_19325, HF329_20945, HF329_29985.
6. New starting compound: 2-Oxobutanoate => (S)-2-Aceto-2-hydroxybutanoate. Pyruvate + 2-Oxobutanoate <=> (S)-2-Aceto-2-hydroxybutanoate + CO2 (R08648, EC 2.2.1.6). Catalysed by acetolactate synthase I/II/III large subunit: HF329_14155, ilvB; acetolactate synthase I/III small subunit: ilvN.
7. (S)-2-Aceto-2-hydroxybutanoate <=> (R)-3-Hydroxy-3-methyl-2-oxopentanoate (R05069, EC 1.1.1.86). Catalysed by ketol-acid reductoisomerase: ilvC.
8. (R)-3-Hydroxy-3-methyl-2-oxopentanoate => (R)-2,3-Dihydroxy-3-methylpentanoate. (R)-2,3-Dihydroxy-3-methylpentanoate + NADP+ <=> (R)-3-Hydroxy-3-methyl-2-oxopentanoate + NADPH + H+ (R05068, EC 1.1.1.86). Catalysed by ketol-acid reductoisomerase: ilvC.
9. (R)-2,3-Dihydroxy-3-methylpentanoate => (S)-3-Methyl-2-oxopentanoic acid. (R)-2,3-Dihydroxy-3-methylpentanoate <=> (S)-3-Methyl-2-oxopentanoic acid + H2O (R05070, EC 4.2.1.9). Catalysed by dihydroxy-acid dehydratase: ilvD.
10. (S)-3-Methyl-2-oxopentanoic acid <=> L-Isoleucine. L-Isoleucine + 2-Oxoglutarate <=> (S)-3-Methyl-2-oxopentanoic acid + L-Glutamate (R02199, EC 2.6.1.42). Catalysed by branched-chain amino acid aminotransferase: HF329_19325, HF329_20945, HF329_29985.

Lysine biosynthesis, DAP aminotransferase pathway, aspartate => lysine (module M00527, complete in this genome)
1. L-Aspartate => 4-Phospho-L-aspartate. ATP + L-Aspartate <=> ADP + 4-Phospho-L-aspartate (R00480, EC 2.7.2.4). Catalysed by aspartate kinase: HF329_02660, HF329_20410; bifunctional aspartokinase / homoserine dehydrogenase 1: thrA (HF329_02530).
2. 4-Phospho-L-aspartate => L-Aspartate 4-semialdehyde. L-Aspartate 4-semialdehyde + Orthophosphate + NADP+ <=> 4-Phospho-L-aspartate + NADPH + H+ (R02291, EC 1.2.1.11). Catalysed by aspartate-semialdehyde dehydrogenase: HF329_26440.
3. L-Aspartate 4-semialdehyde => (2S,4S)-4-Hydroxy-2,3,4,5-tetrahydrodipicolinate. L-Aspartate 4-semialdehyde + Pyruvate <=> (2S,4S)-4-Hydroxy-2,3,4,5-tetrahydrodipicolinate + H2O (R10147, EC 4.3.3.7). Catalysed by 4-hydroxy-tetrahydrodipicolinate synthase: HF329_03690, HF329_31210.
4. (2S,4S)-4-Hydroxy-2,3,4,5-tetrahydrodipicolinate => 2,3,4,5-Tetrahydrodipicolinate. 2,3,4,5-Tetrahydrodipicolinate + NAD+ + H2O <=> (2S,4S)-4-Hydroxy-2,3,4,5-tetrahydrodipicolinate + NADH + H+ (R04198, EC 1.17.1.8). Catalysed by 4-hydroxy-tetrahydrodipicolinate reductase: dapB (HF329_32320). Alternatively: 2,3,4,5-Tetrahydrodipicolinate + NADP+ + H2O <=> (2S,4S)-4-Hydroxy-2,3,4,5-tetrahydrodipicolinate + NADPH + H+ (R04199, EC 1.17.1.8). Catalysed by 4-hydroxy-tetrahydrodipicolinate reductase: dapB.
5. 2,3,4,5-Tetrahydrodipicolinate => LL-2,6-Diaminoheptanedioate. LL-2,6-Diaminoheptanedioate + 2-Oxoglutarate <=> 2,3,4,5-Tetrahydrodipicolinate + L-Glutamate + H2O (R07613, EC 2.6.1.83). Catalysed by LL-diaminopimelate aminotransferase: HF329_19220.
6. LL-2,6-Diaminoheptanedioate <=> meso-2,6-Diaminoheptanedioate (R02735, EC 5.1.1.7). Catalysed by diaminopimelate epimerase: HF329_13710.
7. meso-2,6-Diaminoheptanedioate => L-Lysine. meso-2,6-Diaminoheptanedioate <=> L-Lysine + CO2 (R00451, EC 4.1.1.20). Catalysed by diaminopimelate decarboxylase: lysA (HF329_22245).

Histidine biosynthesis, PRPP => histidine (module M00026, complete in this genome)
1. 5-Phospho-alpha-D-ribose 1-diphosphate => 1-(5-Phospho-D-ribosyl)-ATP. 1-(5-Phospho-D-ribosyl)-ATP + Diphosphate <=> ATP + 5-Phospho-alpha-D-ribose 1-diphosphate (R01071, EC 2.4.2.17). Catalysed by ATP phosphoribosyltransferase: HF329_19820.
2. 1-(5-Phospho-D-ribosyl)-ATP => Phosphoribosyl-AMP. 1-(5-Phospho-D-ribosyl)-ATP + H2O <=> Phosphoribosyl-AMP + Diphosphate (R04035, EC 3.6.1.31). Catalysed by phosphoribosyl-AMP cyclohydrolase / phosphoribosyl-ATP pyrophosphohydrolase: HF329_19750.
3. Phosphoribosyl-AMP => 5-(5-Phospho-D-ribosylaminoformimino)-1-(5-phosphoribosyl)-imidazole-4-carboxamide. Phosphoribosyl-AMP + H2O <=> 5-(5-Phospho-D-ribosylaminoformimino)-1-(5-phosphoribosyl)-imidazole-4-carboxamide (R04037, EC 3.5.4.19). Catalysed by phosphoribosyl-AMP cyclohydrolase / phosphoribosyl-ATP pyrophosphohydrolase: HF329_19750.
4. 5-(5-Phospho-D-ribosylaminoformimino)-1-(5-phosphoribosyl)-imidazole-4-carboxamide <=> N-(5'-Phospho-D-1'-ribulosylformimino)-5-amino-1-(5''-phospho-D-ribosyl)-4-imidazolecarboxamide (R04640, EC 5.3.1.16). Catalysed by phosphoribosylformimino-5-aminoimidazole carboxamide ribotide isomerase: hisA (HF329_19760).
5. N-(5'-Phospho-D-1'-ribulosylformimino)-5-amino-1-(5''-phospho-D-ribosyl)-4-imidazolecarboxamide => D-erythro-1-(Imidazol-4-yl)glycerol 3-phosphate. N-(5'-Phospho-D-1'-ribulosylformimino)-5-amino-1-(5''-phospho-D-ribosyl)-4-imidazolecarboxamide + L-Glutamine <=> D-erythro-1-(Imidazol-4-yl)glycerol 3-phosphate + 1-(5'-Phosphoribosyl)-5-amino-4-imidazolecarboxamide + L-Glutamate (R04558, EC 4.3.2.10). Catalysed by imidazole glycerol-phosphate synthase subunit HisF: hisF (HF329_19755); imidazole glycerol-phosphate synthase subunit HisH: hisH (HF329_19765).
6. D-erythro-1-(Imidazol-4-yl)glycerol 3-phosphate => 3-(Imidazol-4-yl)-2-oxopropyl phosphate. D-erythro-1-(Imidazol-4-yl)glycerol 3-phosphate <=> 3-(Imidazol-4-yl)-2-oxopropyl phosphate + H2O (R03457, EC 4.2.1.19). Catalysed by imidazoleglycerol-phosphate dehydratase / histidinol-phosphatase: hisB (HF329_19805).
7. 3-(Imidazol-4-yl)-2-oxopropyl phosphate => L-Histidinol phosphate. L-Histidinol phosphate + 2-Oxoglutarate <=> 3-(Imidazol-4-yl)-2-oxopropyl phosphate + L-Glutamate (R03243, EC 2.6.1.9). Catalysed by histidinol-phosphate aminotransferase: hisC (HF329_19810).
8. L-Histidinol phosphate => L-Histidinol. L-Histidinol phosphate + H2O <=> L-Histidinol + Orthophosphate (R03013, EC 3.1.3.15). Catalysed by imidazoleglycerol-phosphate dehydratase / histidinol-phosphatase: hisB.
9. L-Histidinol => L-Histidinal. L-Histidinol + NAD+ <=> L-Histidinal + NADH + H+ (R03012, EC 1.1.1.23). Catalysed by histidinol dehydrogenase: hisD (HF329_19815).
10. L-Histidinal => L-Histidine. L-Histidinal + H2O + NAD+ <=> L-Histidine + NADH + H+ (R01163, EC 1.1.1.23). Catalysed by histidinol dehydrogenase: hisD.

Tryptophan biosynthesis, chorismate => tryptophan (module M00023, complete in this genome)
1. Chorismate => Anthranilate. Chorismate + Ammonia <=> Anthranilate + Pyruvate + H2O (R00985, EC 4.1.3.27). Catalysed by anthranilate synthase component I: HF329_19800; anthranilate synthase component II: HF329_19795. Alternatively: Chorismate + L-Glutamine <=> Anthranilate + Pyruvate + L-Glutamate (R00986, EC 4.1.3.27). Catalysed by anthranilate synthase component I: HF329_19800; anthranilate synthase component II: HF329_19795.
2. Anthranilate => N-(5-Phospho-D-ribosyl)anthranilate. N-(5-Phospho-D-ribosyl)anthranilate + Diphosphate <=> Anthranilate + 5-Phospho-alpha-D-ribose 1-diphosphate (R01073, EC 2.4.2.18). Catalysed by anthranilate phosphoribosyltransferase: trpD (HF329_19790).
3. N-(5-Phospho-D-ribosyl)anthranilate <=> 1-(2-Carboxyphenylamino)-1-deoxy-D-ribulose 5-phosphate (R03509, EC 5.3.1.24). Catalysed by phosphoribosylanthranilate isomerase: HF329_19780.
4. 1-(2-Carboxyphenylamino)-1-deoxy-D-ribulose 5-phosphate => Indoleglycerol phosphate. 1-(2-Carboxyphenylamino)-1-deoxy-D-ribulose 5-phosphate <=> Indoleglycerol phosphate + CO2 + H2O (R03508, EC 4.1.1.48). Catalysed by indole-3-glycerol phosphate synthase: trpC (HF329_19785).
5. Indoleglycerol phosphate => L-Tryptophan. L-Serine + Indoleglycerol phosphate <=> L-Tryptophan + D-Glyceraldehyde 3-phosphate + H2O (R02722, EC 4.2.1.20). Catalysed by tryptophan synthase alpha chain: HF329_19770; tryptophan synthase beta chain: trpB (HF329_19775).

Glycolysis, core module involving three-carbon compounds (module M00002, complete in this genome)
1. Glycerone phosphate <=> D-Glyceraldehyde 3-phosphate. D-Glyceraldehyde 3-phosphate <=> Glycerone phosphate (R01015, EC 5.3.1.1). Catalysed by triosephosphate isomerase (TIM): HF329_16000, HF329_16555.
2. D-Glyceraldehyde 3-phosphate <=> 3-Phospho-D-glyceroyl phosphate. D-Glyceraldehyde 3-phosphate + Orthophosphate + NAD+ <=> 3-Phospho-D-glyceroyl phosphate + NADH + H+ (R01061, EC 1.2.1.12). Catalysed by glyceraldehyde 3-phosphate dehydrogenase (phosphorylating): gap (HF329_20165), gap (HF329_22325).
3. 3-Phospho-D-glyceroyl phosphate <=> 3-Phospho-D-glycerate. ATP + 3-Phospho-D-glycerate <=> ADP + 3-Phospho-D-glyceroyl phosphate (R01512, EC 2.7.2.3). Catalysed by phosphoglycerate kinase: HF329_22330.
4. 3-Phospho-D-glycerate <=> 2-Phospho-D-glycerate. 2-Phospho-D-glycerate <=> 3-Phospho-D-glycerate (R01518, EC 5.4.2.12). Catalysed by 2,3-bisphosphoglycerate-independent phosphoglycerate mutase: HF329_26785.
5. 2-Phospho-D-glycerate <=> Phosphoenolpyruvate. 2-Phospho-D-glycerate <=> Phosphoenolpyruvate + H2O (R00658, EC 4.2.1.11). Catalysed by enolase 1/2/3: eno (HF329_23070).
6. Phosphoenolpyruvate => Pyruvate. ATP + Pyruvate <=> ADP + Phosphoenolpyruvate (R00200, EC 2.7.1.40). Catalysed by pyruvate kinase: pyk (HF329_33435).

Threonine biosynthesis, aspartate => homoserine => threonine (module M00018, complete in this genome)
1. L-Aspartate => 4-Phospho-L-aspartate. Reaction R00480 (HF329_02660, HF329_20410, thrA), as in step 1 of module M00527.
2. 4-Phospho-L-aspartate => L-Aspartate 4-semialdehyde. Reaction R02291 (HF329_26440), as in step 2 of module M00527.
3. L-Aspartate 4-semialdehyde => L-Homoserine. L-Homoserine + NAD+ <=> L-Aspartate 4-semialdehyde + NADH + H+ (R01773, EC 1.1.1.3). Catalysed by homoserine dehydrogenase: HF329_31835; bifunctional aspartokinase / homoserine dehydrogenase 1: thrA. Alternatively: L-Homoserine + NADP+ <=> L-Aspartate 4-semialdehyde + NADPH + H+ (R01775, EC 1.1.1.3). Catalysed by homoserine dehydrogenase: HF329_31835; bifunctional aspartokinase / homoserine dehydrogenase 1: thrA.
4. L-Homoserine => O-Phospho-L-homoserine. ATP + L-Homoserine <=> ADP + O-Phospho-L-homoserine (R01771, EC 2.7.1.39). Catalysed by homoserine kinase: HF329_02525.
5. O-Phospho-L-homoserine => L-Threonine. O-Phospho-L-homoserine + H2O <=> L-Threonine + Orthophosphate (R01466, EC 4.2.3.1). Catalysed by threonine synthase: thrC (HF329_02520), HF329_08340, HF329_16550.

Pentose phosphate pathway, non-oxidative phase, fructose-6P => ribose-5P (module M00007, complete in this genome)
1. D-Fructose 6-phosphate + D-Glyceraldehyde 3-phosphate <=> D-Erythrose 4-phosphate + D-Xylulose 5-phosphate (R01067, EC 2.2.1.1). Catalysed by transketolase: tkt (HF329_17930), HF329_27255, HF329_28245.
2. D-Erythrose 4-phosphate + D-Fructose 6-phosphate <=> Sedoheptulose 7-phosphate + D-Glyceraldehyde 3-phosphate. Sedoheptulose 7-phosphate + D-Glyceraldehyde 3-phosphate <=> D-Erythrose 4-phosphate + D-Fructose 6-phosphate (R08575, EC 2.2.1.2). Catalysed by transaldolase: fsa (HF329_20525).
3. Sedoheptulose 7-phosphate + D-Glyceraldehyde 3-phosphate <=> D-Ribose 5-phosphate + D-Xylulose 5-phosphate (R01641, EC 2.2.1.1). Catalysed by transketolase: tkt, HF329_27255, HF329_28245.
4. D-Xylulose 5-phosphate <=> D-Ribulose 5-phosphate. D-Ribulose 5-phosphate <=> D-Xylulose 5-phosphate (R01529, EC 5.1.3.1). Catalysed by ribulose-phosphate 3-epimerase: HF329_02510.
5. D-Ribulose 5-phosphate <=> D-Ribose 5-phosphate. D-Ribose 5-phosphate <=> D-Ribulose 5-phosphate (R01056, EC 5.3.1.6). Catalysed by ribose 5-phosphate isomerase A: rpiA (HF329_14080), rpiA (HF329_18115); ribose 5-phosphate isomerase B: rpiB (HF329_23965).

Isoleucine biosynthesis, pyruvate => 2-oxobutanoate (module M00535, complete in this genome)
1. Pyruvate => (R)-2-Methylmalate. Acetyl-CoA + Pyruvate + H2O <=> (R)-2-Methylmalate + CoA (R07399, EC 2.3.3.21). Catalysed by (R)-citramalate synthase: HF329_14665.
2. (R)-2-Methylmalate => 2-Methylmaleate. (R)-2-Methylmalate <=> 2-Methylmaleate + H2O (R03896, EC 4.2.1.35). Catalysed by 3-isopropylmalate/(R)-2-methylmalate dehydratase large subunit: leuC (HF329_14655), leuC (HF329_32095); 3-isopropylmalate/(R)-2-methylmalate dehydratase small subunit: leuD (HF329_14660), leuD (HF329_32105).
3. 2-Methylmaleate => D-erythro-3-Methylmalate. 2-Methylmaleate + H2O <=> D-erythro-3-Methylmalate (R03898, EC 4.2.1.35). Catalysed by 3-isopropylmalate/(R)-2-methylmalate dehydratase large subunit: leuC; 3-isopropylmalate/(R)-2-methylmalate dehydratase small subunit: leuD.
4. D-erythro-3-Methylmalate => 2-Oxobutanoate. 2-Oxobutanoate + CO2 + NADH + H+ <=> D-erythro-3-Methylmalate + NAD+ (R00994, EC 1.1.1.85). Catalysed by 3-isopropylmalate dehydrogenase: leuB (HF329_14670), leuB (HF329_32110).

Citrate cycle, first carbon oxidation, oxaloacetate => 2-oxoglutarate (module M00010, complete in this genome)
1. Oxaloacetate + Acetyl-CoA => Citrate. Citrate + CoA <=> Acetyl-CoA + H2O + Oxaloacetate (R00351, EC 2.3.3.1). Catalysed by citrate synthase: HF329_30235.
2. Citrate => Isocitrate. Citrate <=> cis-Aconitate + H2O (R01325, EC 4.2.1.3). Catalysed by aconitate hydratase: acnA (HF329_18280), HF329_32275. Then: Isocitrate <=> cis-Aconitate + H2O (R01900, EC 4.2.1.3). Catalysed by aconitate hydratase: acnA, HF329_32275. Alternatively: Citrate <=> Isocitrate (R01324, EC 4.2.1.3). Catalysed by aconitate hydratase: acnA, HF329_32275.
3. Isocitrate => 2-Oxoglutarate. Isocitrate + NADP+ <=> Oxalosuccinate + NADPH + H+ (R01899, EC 1.1.1.42). Catalysed by isocitrate dehydrogenase: HF329_31425, icd (HF329_31430). Then: Oxalosuccinate <=> 2-Oxoglutarate + CO2 (R00268, EC 1.1.1.42). Catalysed by isocitrate dehydrogenase: HF329_31425, icd. Alternatively: Isocitrate + NADP+ <=> 2-Oxoglutarate + CO2 + NADPH + H+ (R00267, EC 1.1.1.42). Catalysed by isocitrate dehydrogenase: HF329_31425, icd.

Proline biosynthesis, glutamate => proline (module M00015, complete in this genome)
1. L-Glutamate => L-Glutamyl 5-phosphate. ATP + L-Glutamate <=> ADP + L-Glutamyl 5-phosphate (R00239, EC 2.7.2.11). Catalysed by glutamate 5-kinase: proB (HF329_15240).
2. L-Glutamyl 5-phosphate => L-Glutamate 5-semialdehyde. L-Glutamate 5-semialdehyde + Orthophosphate + NADP+ <=> L-Glutamyl 5-phosphate + NADPH + H+ (R03313, EC 1.2.1.41). Catalysed by glutamate-5-semialdehyde dehydrogenase: HF329_15245.
3. L-Glutamate 5-semialdehyde => (S)-1-Pyrroline-5-carboxylate. L-Glutamate 5-semialdehyde <=> (S)-1-Pyrroline-5-carboxylate + H2O (R03314). Non-enzymatic.
4. (S)-1-Pyrroline-5-carboxylate => L-Proline. L-Proline + NADP+ <=> (S)-1-Pyrroline-5-carboxylate + NADPH + H+ (R01251, EC 1.5.1.2). Catalysed by pyrroline-5-carboxylate reductase: proC (HF329_25770).

Arginine biosynthesis, ornithine => arginine (module M00844, complete in this genome)
1. Carbamoyl phosphate + L-Ornithine => L-Citrulline. Carbamoyl phosphate + L-Ornithine <=> Orthophosphate + L-Citrulline (R01398, EC 2.1.3.3). Catalysed by ornithine carbamoyltransferase: HF329_16610.
2. L-Citrulline + L-Aspartate => N-(L-Arginino)succinate. ATP + L-Citrulline + L-Aspartate <=> AMP + Diphosphate + N-(L-Arginino)succinate (R01954, EC 6.3.4.5). Catalysed by argininosuccinate synthase: argG (HF329_31685).
3. N-(L-Arginino)succinate => L-Arginine + Fumarate. N-(L-Arginino)succinate <=> Fumarate + L-Arginine (R01086, EC 4.3.2.1). Catalysed by argininosuccinate lyase: argH (HF329_31715).

Lysine biosynthesis, succinyl-DAP pathway, aspartate => lysine (module M00016, partly present)
1. L-Aspartate => 4-Phospho-L-aspartate. Reaction R00480 (HF329_02660, HF329_20410, thrA), as in step 1 of module M00527.
2. 4-Phospho-L-aspartate => L-Aspartate 4-semialdehyde. Reaction R02291 (HF329_26440), as in step 2 of module M00527.
3. L-Aspartate 4-semialdehyde => (2S,4S)-4-Hydroxy-2,3,4,5-tetrahydrodipicolinate. Reaction R10147 (HF329_03690, HF329_31210), as in step 3 of module M00527.
4. (2S,4S)-4-Hydroxy-2,3,4,5-tetrahydrodipicolinate => 2,3,4,5-Tetrahydrodipicolinate. Reaction R04198 (dapB), as in step 4 of module M00527. Alternatively: Reaction R04199 (dapB), as in step 4 of module M00527.
5. 2,3,4,5-Tetrahydrodipicolinate => N-Succinyl-2-L-amino-6-oxoheptanedioate. Succinyl-CoA + 2,3,4,5-Tetrahydrodipicolinate + H2O <=> CoA + N-Succinyl-2-L-amino-6-oxoheptanedioate (R04365, EC 2.3.1.117). Catalysed by 2,3,4,5-tetrahydropyridine-2,6-dicarboxylate N-succinyltransferase: HF329_00875.
6. N-Succinyl-2-L-amino-6-oxoheptanedioate => N-Succinyl-LL-2,6-diaminoheptanedioate. N-Succinyl-LL-2,6-diaminoheptanedioate + 2-Oxoglutarate <=> N-Succinyl-2-L-amino-6-oxoheptanedioate + L-Glutamate (R04475, EC 2.6.1.17). Catalysed by acetylornithine/N-succinyldiaminopimelate aminotransferase: HF329_31695.
7. N-Succinyl-LL-2,6-diaminoheptanedioate => LL-2,6-Diaminoheptanedioate. Reaction R02734. No gene is listed for this step.
8. LL-2,6-Diaminoheptanedioate => meso-2,6-Diaminoheptanedioate. Reaction R02735 (HF329_13710), as in step 6 of module M00527.
9. meso-2,6-Diaminoheptanedioate => L-Lysine. Reaction R00451 (lysA), as in step 7 of module M00527.

Methionine biosynthesis, aspartate => homoserine => methionine (module M00017, partly present)
1. L-Aspartate => 4-Phospho-L-aspartate. Reaction R00480 (HF329_02660, HF329_20410, thrA), as in step 1 of module M00527.
2. 4-Phospho-L-aspartate => L-Aspartate 4-semialdehyde. Reaction R02291 (HF329_26440), as in step 2 of module M00527.
3. L-Aspartate 4-semialdehyde => L-Homoserine. Reaction R01773 (HF329_31835, thrA), as in step 3 of module M00018. Alternatively: Reaction R01775 (HF329_31835, thrA), as in step 3 of module M00018.
4. L-Homoserine => O-Succinyl-L-homoserine. Succinyl-CoA + L-Homoserine <=> CoA + O-Succinyl-L-homoserine (R01777, EC 2.3.1.46). Catalysed by homoserine O-acetyltransferase/O-succinyltransferase: metX (HF329_07065).
5. O-Succinyl-L-homoserine => L-Cystathionine. Reaction R03260. No gene is listed for this step.
6. From the product of step 3: L-Homoserine => O-Phospho-L-homoserine. Reaction R01771 (HF329_02525), as in step 4 of module M00018.
7. O-Phospho-L-homoserine => L-Cystathionine. Reaction R13363. No gene is listed for this step.
8. L-Cystathionine => L-Homocysteine. L-Cystathionine + H2O <=> L-Homocysteine + Ammonia + Pyruvate (R01286, EC 4.4.1.13). Catalysed by cysteine-S-conjugate beta-lyase: HF329_04065, HF329_12435, HF329_26700.
9. L-Homocysteine => L-Methionine. 5-Methyltetrahydrofolate + L-Homocysteine <=> Tetrahydrofolate + L-Methionine (R00946, EC 2.1.1.13). Catalysed by 5-methyltetrahydrofolate--homocysteine methyltransferase: HF329_24545, metH (HF329_24550). Alternatively: 5-Methyltetrahydropteroyltri-L-glutamate + L-Homocysteine <=> Tetrahydropteroyltri-L-glutamate + L-Methionine (R04405, EC 2.1.1.14). Catalysed by 5-methyltetrahydropteroyltriglutamate--homocysteine methyltransferase: metE (HF329_16785), metE (HF329_18820).

Arginine biosynthesis, glutamate => acetylcitrulline => arginine (module M00845, partly present)
1. L-Glutamate => N-Acetyl-L-glutamate. Reaction R00259. No gene is listed for this step.
2. N-Acetyl-L-glutamate => N-Acetyl-L-glutamate 5-phosphate. ATP + N-Acetyl-L-glutamate <=> ADP + N-Acetyl-L-glutamate 5-phosphate (R02649, EC 2.7.2.8). Catalysed by acetylglutamate kinase: argB (HF329_31705).
3. N-Acetyl-L-glutamate 5-phosphate => N-Acetyl-L-glutamate 5-semialdehyde. N-Acetyl-L-glutamate 5-semialdehyde + Orthophosphate + NADP+ <=> N-Acetyl-L-glutamate 5-phosphate + NADPH + H+ (R03443, EC 1.2.1.38). Catalysed by N-acetyl-gamma-glutamyl-phosphate reductase: HF329_31690.
4. N-Acetyl-L-glutamate 5-semialdehyde => N-Acetylornithine. N-Acetylornithine + 2-Oxoglutarate <=> N-Acetyl-L-glutamate 5-semialdehyde + L-Glutamate (R02283, EC 2.6.1.11). Catalysed by acetylornithine/N-succinyldiaminopimelate aminotransferase: HF329_31695.
5. N-Acetylornithine + Carbamoyl phosphate => N-Acetyl-L-citrulline. Reaction R07245. No gene is listed for this step.
6. N-Acetyl-L-citrulline => L-Citrulline. N-Acetyl-L-citrulline + H2O <=> Acetate + L-Citrulline (R09107, EC 3.5.1.16). Catalysed by acetylornithine deacetylase: HF329_31710.
7. L-Citrulline + L-Aspartate => N-(L-Arginino)succinate. Reaction R01954 (argG), as in step 2 of module M00844.
8. N-(L-Arginino)succinate => L-Arginine + Fumarate. Reaction R01086 (argH), as in step 3 of module M00844.

Shikimate pathway, phosphoenolpyruvate + erythrose-4P => chorismate (module M00022, partly present)
1. Phosphoenolpyruvate + D-Erythrose 4-phosphate => 2-Dehydro-3-deoxy-D-arabino-heptonate 7-phosphate. Reaction R01826. No gene is listed for this step.
2. 2-Dehydro-3-deoxy-D-arabino-heptonate 7-phosphate => 3-Dehydroquinate. 2-Dehydro-3-deoxy-D-arabino-heptonate 7-phosphate <=> 3-Dehydroquinate + Orthophosphate (R03083, EC 4.2.3.4). Catalysed by 3-dehydroquinate synthase: aroB (HF329_19205), HF329_28905.
3. 3-Dehydroquinate => 3-Dehydroshikimate. 3-Dehydroquinate <=> 3-Dehydroshikimate + H2O (R03084, EC 4.2.1.10). Catalysed by 3-dehydroquinate dehydratase II: aroQ (HF329_00055).
4. 3-Dehydroshikimate => Shikimate. Reaction R02413. No gene is listed for this step.
5. Shikimate => Shikimate 3-phosphate. ATP + Shikimate <=> ADP + Shikimate 3-phosphate (R02412, EC 2.7.1.71). Catalysed by shikimate kinase: HF329_16325.
6. Shikimate 3-phosphate => 5-O-(1-Carboxyvinyl)-3-phosphoshikimate. Phosphoenolpyruvate + Shikimate 3-phosphate <=> Orthophosphate + 5-O-(1-Carboxyvinyl)-3-phosphoshikimate (R03460, EC 2.5.1.19). Catalysed by 3-phosphoshikimate 1-carboxyvinyltransferase: aroA (HF329_19200).
7. 5-O-(1-Carboxyvinyl)-3-phosphoshikimate => Chorismate. 5-O-(1-Carboxyvinyl)-3-phosphoshikimate <=> Chorismate + Orthophosphate (R01714, EC 4.2.3.5). Catalysed by chorismate synthase: HF329_19195.

Serine biosynthesis, glycerate-3P => serine (module M00020, partly present)
1. 3-Phospho-D-glycerate <=> 3-Phosphonooxypyruvate. 3-Phospho-D-glycerate + NAD+ <=> 3-Phosphonooxypyruvate + NADH + H+ (R01513, EC 1.1.1.95). Catalysed by D-3-phosphoglycerate dehydrogenase / 2-oxoglutarate reductase: HF329_06195, serA (HF329_07190), HF329_22745.
2. 3-Phosphonooxypyruvate <=> O-Phospho-L-serine. O-Phospho-L-serine + 2-Oxoglutarate <=> 3-Phosphonooxypyruvate + L-Glutamate (R04173, EC 2.6.1.52). Catalysed by phosphoserine aminotransferase: serC (HF329_23170).
3. O-Phospho-L-serine => L-Serine. Reaction R00582. No gene is listed for this step.

Formaldehyde assimilation, ribulose monophosphate pathway (module M00345, partly present)
1. D-Ribulose 5-phosphate + Formaldehyde <=> D-arabino-Hex-3-ulose 6-phosphate. Reaction R05338. No gene is listed for this step.
2. D-arabino-Hex-3-ulose 6-phosphate <=> D-Fructose 6-phosphate. Reaction R05339. No gene is listed for this step.
3. D-Fructose 6-phosphate <=> D-Fructose 1,6-bisphosphate. ATP + D-Fructose 6-phosphate <=> ADP + D-Fructose 1,6-bisphosphate (R00756, EC 2.7.1.11). Catalysed by 6-phosphofructokinase 1: pfkA (HF329_33440); 6-phosphofructokinase 2: HF329_04545.
4. D-Fructose 1,6-bisphosphate <=> D-Glyceraldehyde 3-phosphate. D-Fructose 1,6-bisphosphate <=> Glycerone phosphate + D-Glyceraldehyde 3-phosphate (R01068, EC 4.1.2.13). Catalysed by fructose-bisphosphate aldolase, class II: HF329_04575, fbaA (HF329_06735); fructose-bisphosphate aldolase, class I: HF329_15250.

Further reactions
  L-Threonine => 2-Oxobutanoate. L-Threonine <=> 2-Oxobutanoate + Ammonia (R00996, EC 4.3.1.19). Catalysed by threonine dehydratase: ilvA (HF329_19300).
  L-Methionine => S-Adenosyl-L-methionine. Orthophosphate + Diphosphate + S-Adenosyl-L-methionine <=> ATP + L-Methionine + H2O (R00177, EC 2.5.1.6). Catalysed by S-adenosylmethionine synthetase: HF329_06880.
  S-Adenosyl-L-homocysteine => S-Ribosyl-L-homocysteine. S-Adenosyl-L-homocysteine + H2O <=> S-Ribosyl-L-homocysteine + Adenine (R00194, EC 3.2.2.9). Catalysed by adenosylhomocysteine nucleosidase: HF329_01810.
  N-Acetylornithine => L-Ornithine. N-Acetylornithine + H2O <=> Acetate + L-Ornithine (R00669, EC 3.5.1.16). Catalysed by acetylornithine deacetylase: HF329_31710.
  L-Arginine => L-Ornithine + Urea. L-Arginine + H2O <=> L-Ornithine + Urea (R00551, EC 3.5.3.1). Catalysed by arginase: HF329_16425.
  Prephenate => Phenylpyruvate. Prephenate <=> Phenylpyruvate + H2O + CO2 (R01373, EC 4.2.1.51). Catalysed by prephenate dehydratase: HF329_19225.
  Phenylpyruvate => L-Phenylalanine. L-Phenylalanine + 2-Oxoglutarate <=> Phenylpyruvate + L-Glutamate (R00694, EC 2.6.1.1, 2.6.1.9). Catalysed by aspartate aminotransferase: HF329_16245, HF329_20730, HF329_26005; histidinol-phosphate aminotransferase: hisC.
  3-(4-Hydroxyphenyl)pyruvate => L-Tyrosine. L-Tyrosine + 2-Oxoglutarate <=> 3-(4-Hydroxyphenyl)pyruvate + L-Glutamate (R00734, EC 2.6.1.1, 2.6.1.9). Catalysed by aspartate aminotransferase: HF329_16245, HF329_20730, HF329_26005; histidinol-phosphate aminotransferase: hisC.
  L-Arogenate => L-Phenylalanine. L-Arogenate <=> L-Phenylalanine + H2O + CO2 (R00691, EC 4.2.1.51). Catalysed by prephenate dehydratase: HF329_19225.
  L-Serine => O-Acetyl-L-serine. L-Serine + Acetyl-CoA <=> O-Acetyl-L-serine + CoA (R00586, EC 2.3.1.30). Catalysed by serine O-acetyltransferase: HF329_32670.
  L-Serine + L-Homocysteine => L-Cystathionine. L-Serine + L-Homocysteine <=> L-Cystathionine + H2O (R01290, EC 4.2.1.22). Catalysed by cystathionine beta-synthase: HF329_06755.
  D-Ribose 5-phosphate => 5-Phospho-alpha-D-ribose 1-diphosphate. ATP + D-Ribose 5-phosphate <=> AMP + 5-Phospho-alpha-D-ribose 1-diphosphate (R01049, EC 2.7.6.1). Catalysed by ribose-phosphate pyrophosphokinase: HF329_21460, HF329_27400.
  Pyruvate => Oxaloacetate. ATP + Pyruvate + HCO3- <=> ADP + Orthophosphate + Oxaloacetate (R00344, EC 6.4.1.1). Catalysed by pyruvate carboxylase: HF329_07980.
  3-Methyl-2-oxobutanoic acid => alpha-Isopropylmalate. alpha-Isopropylmalate + CoA <=> Acetyl-CoA + 3-Methyl-2-oxobutanoic acid + H2O (R01213, EC 2.3.3.13). Catalysed by 2-isopropylmalate synthase: HF329_32115.
  alpha-Isopropylmalate => (2R,3S)-3-Isopropylmalate. (2R,3S)-3-Isopropylmalate <=> alpha-Isopropylmalate (R10170, EC 4.2.1.33). Catalysed by 3-isopropylmalate/(R)-2-methylmalate dehydratase large subunit: leuC; 3-isopropylmalate/(R)-2-methylmalate dehydratase small subunit: leuD.
  (2R,3S)-3-Isopropylmalate => 4-Methyl-2-oxopentanoate. (2R,3S)-3-Isopropylmalate + NAD+ <=> 4-Methyl-2-oxopentanoate + CO2 + NADH + H+ (R10052, EC 1.1.1.85). Catalysed by 3-isopropylmalate dehydrogenase: leuB.
  L-Aspartate <=> Oxaloacetate. L-Aspartate + 2-Oxoglutarate <=> Oxaloacetate + L-Glutamate (R00355, EC 2.6.1.1). Catalysed by aspartate aminotransferase: HF329_16245, HF329_20730, HF329_26005.
  L-Aspartate => L-Alanine. L-Aspartate <=> L-Alanine + CO2 (R00397, EC 4.1.1.12). Catalysed by aspartate 4-decarboxylase: aspD (HF329_12145).
  L-Aspartate => L-Asparagine. ATP + L-Aspartate + Ammonia <=> AMP + Diphosphate + L-Asparagine (R00483, EC 6.3.1.1). Catalysed by aspartate--ammonia ligase: asnA (HF329_01825).
  L-Aspartate => L-Asparagine. ATP + L-Aspartate + L-Glutamine + H2O <=> AMP + Diphosphate + L-Asparagine + L-Glutamate (R00578, EC 6.3.5.4). Catalysed by asparagine synthase (glutamine-hydrolysing): HF329_03840, asnB (HF329_06960).
  L-Glutamate => L-Glutamine. ATP + L-Glutamate + Ammonia <=> ADP + Orthophosphate + L-Glutamine (R00253, EC 6.3.1.2). Catalysed by glutamine synthetase: HF329_20645.
  L-Glutamine => L-Glutamate. 2 L-Glutamate + NADP+ <=> L-Glutamine + 2-Oxoglutarate + NADPH + H+ (R00114, EC 1.4.1.13). Catalysed by glutamate synthase (NADPH) large chain: gltB (HF329_25405); glutamate synthase (NADPH) small chain: HF329_25400.
  L-Threonine <=> Glycine. L-Threonine <=> Glycine + Acetaldehyde (R00751, EC 4.1.2.48). Catalysed by threonine aldolase: HF329_16160.
  Glycine <=> L-Serine. 5,10-Methylenetetrahydrofolate + Glycine + H2O <=> Tetrahydrofolate + L-Serine (R00945, EC 2.1.2.1). Catalysed by glycine hydroxymethyltransferase: HF329_28505.
  L-Serine => Pyruvate. L-Serine <=> Pyruvate + Ammonia (R00220, EC 4.3.1.17, 4.3.1.19). Catalysed by L-serine dehydratase: HF329_16180; threonine dehydratase: ilvA.
  (S)-1-Pyrroline-5-carboxylate => L-Proline. L-Proline + NAD+ <=> (S)-1-Pyrroline-5-carboxylate + NADH + H+ (R01248, EC 1.5.1.2). Catalysed by pyrroline-5-carboxylate reductase: proC.
  L-Phenylalanine => L-Tyrosine. Tetrahydrobiopterin + L-Phenylalanine + Oxygen <=> Dihydrobiopterin + L-Tyrosine + H2O (R01795, EC 1.14.16.1). Catalysed by phenylalanine-4-hydroxylase: HF329_16565.
  O-Acetyl-L-serine => S-Sulfo-L-cysteine. O-Acetyl-L-serine + Thiosulfate <=> S-Sulfo-L-cysteine + Acetate (R03132, EC 2.5.1.144). Catalysed by S-sulfo-L-cysteine synthase (O-acetyl-L-serine-dependent): cysM (HF329_32665).
  L-Histidinol => L-Histidine. L-Histidinol + 2 NAD+ + H2O <=> L-Histidine + 2 NADH + 2 H+ (R01158, EC 1.1.1.23). Catalysed by histidinol dehydrogenase: hisD.
  L-Leucine <=> 4-Methyl-2-oxopentanoate. L-Leucine + 2-Oxoglutarate <=> 4-Methyl-2-oxopentanoate + L-Glutamate (R01090, EC 2.6.1.42). Catalysed by branched-chain amino acid aminotransferase: HF329_19325, HF329_20945, HF329_29985.

Modules complete in this genome
  Lysine biosynthesis, DAP aminotransferase pathway, aspartate => lysine (M00527)
  Valine/isoleucine biosynthesis, pyruvate => valine / 2-oxobutanoate => isoleucine (M00019)
  Tryptophan biosynthesis, chorismate => tryptophan (M00023)
  Histidine biosynthesis, PRPP => histidine (M00026)
  Citrate cycle, first carbon oxidation, oxaloacetate => 2-oxoglutarate (M00010)
  Glycolysis, core module involving three-carbon compounds (M00002)
  PRPP biosynthesis, ribose-5P => PRPP (M00005)
  Pentose phosphate pathway, non-oxidative phase, fructose-6P => ribose-5P (M00007)
  Proline biosynthesis, glutamate => proline (M00015)
  Threonine biosynthesis, aspartate => homoserine => threonine (M00018)
  Isoleucine biosynthesis, pyruvate => 2-oxobutanoate (M00535)
  Isoleucine biosynthesis, threonine => 2-oxobutanoate => isoleucine (M00570)
  Leucine biosynthesis, 2-oxoisovalerate => 2-oxoisocaproate (M00432)
  Arginine biosynthesis, ornithine => arginine (M00844)
